Sulfur metabolism in Escherichia coli KTE148
Subsystem of AGORA2 Escherichia coli KTE148, a genome-scale metabolic model of Escherichia coli KTE148, version 2.01. It holds 14 reactions and 21 genes.

1. S-Alkyl-L-cysteine S-oxide alkyl-sulfenate-lyase (ACOASL)
   S-Alkyl-L-cysteine S-oxide ⇌ 2-aminoacrylic acid + Alkyl sulfenate  (cytosol)
   Genes: WP_000763931.1 or WK7_RS08840

2. Adenosine phosphosulfate reductase (Menaquinol) (APSRmq), EC 1.8.4.8
   Menaquinol 8 + Phosphoadenosine phosphosulfate → 2 H+ + Menaquinone 8 + adenosine 3,5-bismonophosphate(4-) + Sulfite  (cytosol)
   Genes: 1169391.3.2917_12.peg

3. 3-Phosphoadenylylsulfate:triglucosyl-1-O-alkyl-2-O-acylglycerol 6-sulfotransferase (TGAAGST)
   alpha-D-Glucosyl-1,6-alpha-D-glucosyl-1,6-alpha-D-glucosyl-1,3-1-O- alkyl-2-O-acylglycerol + Phosphoadenosine phosphosulfate ⇌ 6-Sulfo-alpha-D-glucosyl-1,6-alpha-D-glucosyl-1,6-alpha-D-glucosyl- 1,3-1-O-alkyl-2-O-acylglycerol + H+ + adenosine 3,5-bismonophosphate(4-)  (cytosol)
   Genes: WP_000459860.1

4. sulfite reductase (NADPH2) (SULRi), EC 1.8.1.2
   5 H+ + 3 NADPH + Sulfite → 3 H2O + Hydrogen sulfide + 3 NADP+  (cytosol)
   Genes: 1169391.3.2918_14.peg or 1169391.3.2919_15.peg

5. Thiosulfate Sulfurtransferase (THSFST), EC 2.8.1.1
   hydrogen cyanide + thiosulfate(2-) ⇌ H+ + Sulfite + thiocyanate  (cytosol)
   Genes: WK7_RS06800

6. thiol-containing-reductant:hydroperoxide oxidoreductase (H2O2OR)
   2 Aryl thiol + Hydroperoxide ⇌ H2O + alcohol + Oxidized thiol-containing reductant (R-S-S-R)  (cytosol)
   Genes: WP_001068682.1

7. 2-mercaptoethanesulfonate,acetoacetate:NADP+ oxidoreductase (MESAAOR)
   Acetoacetate + Coenzyme M + NADP+ ⇌ CO2 + NADPH + 2-(2-Oxopropylthio)ethanesulfonate  (cytosol)
   Genes: WP_001385255.1

8. S-Methyl-3-phospho-1-thio-D-glycerate phosphohydrolase (MPTGPH)
   H2O + S-Methyl-3-phospho-1-thio-D-glycerate ⇌ H+ + S-Methyl-1-thio-D-glycerate + phosphate  (cytosol)
   Genes: WK7_RS07000 or WP_001031711.1

9. Sulfoacetaldehyde acetyltransferase (SACALDACT), EC 2.3.3.15
   phosphate + Sulfoacetaldehyde → Acetyl phosphate + H+ + Sulfite  (cytosol)
   Genes: WP_001285909.1 or WK7_RS22350

10. Sulfate adenyltransferase (SADT2), EC 2.7.7.4
   ATP + GTP + H2O + sulfate → 5-adenylyl sulfate(2-) + GDP + phosphate + Diphosphate  (cytosol)
   Genes: (WP_000372392.1 or WK7_RS10280) and WK7_RS10285

11. Taurine dioxygenase (TAUDO), EC 1.14.11.17
   2-Oxoglutarate + O2 + Taurine → Aminoacetaldehyde + CO2 + H+ + Sulfite + Succinate  (cytosol)
   Genes: WK7_RS22225

12. FMN-dependent monooxygenase taurine (TFMO2)
   Reduced FMN + O2 + Taurine → Aminoacetaldehyde + FMN + H2O + H+ + Sulfite  (cytosol)
   Genes: WK7_RS19495 or WP_000055987.1

13. AMP,sulfite:thioredoxin-disulfide oxidoreductase(adenosine-5-phosphosulfate-forming) (PAAMOR), EC 1.8.4.10
   H2O + Phosphoadenosine phosphosulfate + Reduced thioredoxin → AMP + 2 H+ + phosphate + Sulfite + Oxidized thioredoxin  (cytosol)
   Genes: WK7_RS10265 and unknown gene

14. Thioredoxin reductase (EC 1.8.1.9) (TRDRr)
   H+ + NADPH + Oxidized thioredoxin ⇌ NADP+ + Reduced thioredoxin  (cytosol)
   Genes: WK7_RS19760